S49_minglc_871_04-11-2021 (andreas-wagner-uzh/community-assembly-2022): genome-scale metabolic model of an organism or community that the file does not name
File S49_minglc_871_04-11-2021.xml in the GitHub repository andreas-wagner-uzh/community-assembly-2022.

The model has 2163 reactions, 5616 metabolites and 0 genes. Metabolites by compartment: cytosol 4836, periplasm 447, extracellular space 333.
The model file names no subsystems; reactions are grouped by the subsystem or pathway that their identifiers have in BiGG, VMH, KEGG or MetaCyc, so a group may be only a fragment of its pathway.

Subsystems (reactions, genes):
- Transport: 775, 0
- Reactions with no subsystem: 751, 0
- Exchange and demand reactions: 317, 0
- Arginine and proline metabolism: 15, 0
- Benzoate degradation: 15, 0
- Cysteine and methionine metabolism: 15, 0
- Purine metabolism: 14, 0
- Phenylalanine metabolism: 11, 0
- Glycine, serine and threonine metabolism: 9, 0
- Tyrosine metabolism: 8, 0
- Pentose and glucuronate interconversions: 7, 0
- Pyrimidine metabolism: 7, 0
- Ascorbate and aldarate metabolism: 7, 0
- Glyoxylate and dicarboxylate metabolism: 7, 0
- Aminobenzoate degradation: 6, 0
- Lysine biosynthesis: 6, 0
- Folate biosynthesis: 6, 0
- Phenylalanine, tyrosine and tryptophan biosynthesis: 6, 0
- Tryptophan metabolism: 6, 0
- Pyruvate metabolism: 6, 0
- Methane metabolism: 5, 0
- D-Arginine and D-ornithine metabolism: 5, 0
- Pantothenate and CoA biosynthesis: 5, 0
- beta-Alanine metabolism: 5, 0
- Histidine metabolism: 5, 0
- One carbon pool by folate: 5, 0
- Caffeine metabolism: 4, 0
- Pentose phosphate pathway: 4, 0
- Glycolysis / Gluconeogenesis: 4, 0
- Amino sugar and nucleotide sugar metabolism: 4, 0
- Sulfur metabolism: 4, 0
- Ubiquinone and other terpenoid-quinone biosynthesis: 4, 0
- Lysine degradation: 4, 0
- Butanoate metabolism: 4, 0
- Glycerophospholipid metabolism: 4, 0
- Alanine, aspartate and glutamate metabolism: 4, 0
- Riboflavin metabolism: 3, 0
- Carotenoid biosynthesis: 3, 0
- Terpenoid backbone biosynthesis: 3, 0
- Xylene degradation: 3, 0
- Propanoate metabolism: 3, 0
- Galactose metabolism: 3, 0
- C5-Branched dibasic acid metabolism: 3, 0
- Phenylpropanoid biosynthesis: 3, 0
- Thiamine metabolism: 2, 0
- Toluene degradation: 2, 0
- Nicotinate and nicotinamide metabolism: 2, 0
- Polyketide sugar unit biosynthesis: 2, 0
- Chlorocyclohexane and chlorobenzene degradation: 2, 0
- Retinol metabolism: 2, 0
- Carbon fixation pathways in prokaryotes: 2, 0
- Arachidonic acid metabolism: 2, 0
- Tropane, piperidine and pyridine alkaloid biosynthesis: 2, 0
- Porphyrin and chlorophyll metabolism: 2, 0
- Steroid hormone biosynthesis: 2, 0
- Starch and sucrose metabolism: 2, 0
- Synthesis and degradation of ketone bodies: 2, 0
- Chloroalkane and chloroalkene degradation: 2, 0
- Primary bile acid biosynthesis: 2, 0
- Styrene degradation: 1, 0
- Caprolactam degradation: 1, 0
- Fructose and mannose metabolism: 1, 0
- L-lysine degradation VI: 1, 0
- sulfur oxidation II (Fe+3-dependent): 1, 0
- Cyanoamino acid metabolism: 1, 0
- D-galacturonate degradation II: 1, 0
- acetone degradation II (to acetoacetate): 1, 0
- Citrate cycle (TCA cycle): 1, 0
- chlorogenic acid degradation: 1, 0
- Biosynthesis of siderophore group nonribosomal peptides: 1, 0
- tetrahydropteridine recycling: 1, 0
- choline-O-sulfate degradation: 1, 0
- Flavonoid biosynthesis: 1, 0
- DDT degradation: 1, 0
- L-tyrosine degradation IV (to 4-methylphenol): 1, 0
- Nitrogen metabolism: 1, 0
- Carbon fixation in photosynthetic organisms: 1, 0
- Isoquinoline alkaloid biosynthesis: 1, 0
- oxalate biosynthesis: 1, 0
- Butirosin and neomycin biosynthesis: 1, 0
- Sphingolipid metabolism: 1, 0
- Streptomycin biosynthesis: 1, 0
- sorbitol biosynthesis II: 1, 0
- propene degradation: 1, 0
- Biosynthesis of 12-, 14- and 16-membered macrolides: 1, 0
- Vitamin B6 metabolism: 1, 0
- L-proline biosynthesis II (from arginine): 1, 0
- Atrazine degradation: 1, 0
- Biosynthesis of unsaturated fatty acids: 1, 0
- Fatty Acid Degradation: 1, 0
- Spodoptera littoralis pheromone biosynthesis: 1, 0
- S-methyl-5-thio-alpha-D-ribose 1-phosphate degradation II: 1, 0
- Biotin metabolism: 1, 0
- L-cysteine biosynthesis III (from L-homocysteine): 1, 0
- Valine, leucine and isoleucine degradation: 1, 0
- hydrogen oxidation II (aerobic, NAD): 1, 0
- 4-hydroxyphenylacetate degradation: 1, 0
- alliin metabolism: 1, 0
- Isoflavonoid biosynthesis: 1, 0
- ketogluconate metabolism: 1, 0
- phytyl diphosphate biosynthesis: 1, 0
- Fatty acid elongation: 1, 0
- acetyl-CoA biosynthesis II (NADP-dependent pyruvate dehydrogenase): 1, 0
- superpathway of pentose and pentitol degradation: 1, 0

Biomass reaction ECOLI_1_Biomass: H2O [cytosol] + ATP [cytosol] + NAD [cytosol] + NADP [cytosol] + CoA [cytosol] + FAD [cytosol] + Pyridoxal phosphate [cytosol] + S-Adenosyl-L-methionine [cytosol] + Fe2+ [cytosol] + L-Glutamate [cytosol] + Heme [cytosol] + Manganese [cytosol] + Glycine [cytosol] + Zn2+ [cytosol] + L-Alanine [cytosol] + GTP [cytosol] + L-Lysine [cytosol] + L-Aspartate [cytosol] + Sulfate [cytosol] + L-Arginine [cytosol] + CTP [cytosol] + L-Glutamine [cytosol] + L-Serine [cytosol] + TPP [cytosol] + L-Methionine [cytosol] + UTP [cytosol] + Ca2+ [cytosol] + L-Tryptophan [cytosol] + L-Phenylalanine [cytosol] + L-Tyrosine [cytosol] + L-Cysteine [cytosol] + Tetrahydrofolate [cytosol] + C00115 [cytosol] + L-Leucine [cytosol] + dATP [cytosol] + L-Histidine [cytosol] + 5-10-Methylenetetrahydrofolate [cytosol] + L-Proline [cytosol] + L-Asparagine [cytosol] + Co2+ [cytosol] + L-Valine [cytosol] + L-Threonine [cytosol] + 10-Formyltetrahydrofolate [cytosol] + K+ [cytosol] + Riboflavin [cytosol] + dGTP [cytosol] + Mg [cytosol] + L-Isoleucine [cytosol] + dCTP [cytosol] + TTP [cytosol] + Siroheme [cytosol] + NH3 [cytosol] + C03543 [cytosol] + 2-Octaprenyl-6-hydroxyphenol [cytosol] + kdo2-lipid iva [extracellular space] + Molybdate [cytosol] + cu2 [cytosol] + fe3 [cytosol] + murein5px4p [periplasm] + Phosphatidylethanolamine (dihexadecanoyl, n-C16:0) [cytosol] + pe160 [periplasm] + Phosphatidylethanolamine (dihexadec-9enoyl, n-C16:1) [cytosol] + pe161 [periplasm] => ADP [cytosol] + Phosphate [cytosol] + PPi [cytosol] + H+ [cytosol]

Biomass reaction E. coli biomass objective function (iJO1366) - WT - with 53.95 GAM estimate: 0.000223 2-Demethylmenaquinol 8 [cytosol] + 2.5e-05 [2Fe-2S] iron-sulfur cluster [cytosol] + 0.000248 [4Fe-4S] iron-sulfur cluster [cytosol] + 48.7529 H2O [cytosol] + 54.12 ATP [cytosol] + 0.001787 NAD [cytosol] + 4.5e-05 NADH [cytosol] + 0.000335 NADPH [cytosol] + 0.000112 NADP [cytosol] + 0.000168 CoA [cytosol] + 0.000223 FAD [cytosol] + 0.000223 Pyridoxal phosphate [cytosol] + 0.000223 S-Adenosyl-L-methionine [cytosol] + 0.006388 Fe2+ [cytosol] + 0.000279 Acetyl-CoA [cytosol] + 0.255712 L-Glutamate [cytosol] + 0.000223 Heme [cytosol] + 0.000658 Manganese [cytosol] + 0.595297 Glycine [cytosol] + 0.000324 Zn2+ [cytosol] + 0.499149 L-Alanine [cytosol] + 0.209121 GTP [cytosol] + 0.333448 L-Lysine [cytosol] + 0.234232 L-Aspartate [cytosol] + 0.000223 GSH [cytosol] + 0.004126 Sulfate [cytosol] + 0.28742 L-Arginine [cytosol] + 0.129799 CTP [cytosol] + 0.255712 L-Glutamine [cytosol] + 0.209684 L-Serine [cytosol] + 0.000223 TPP [cytosol] + 0.149336 L-Methionine [cytosol] + 0.140101 UTP [cytosol] + 0.004952 Ca2+ [cytosol] + 0.055234 L-Tryptophan [cytosol] + 0.180021 L-Phenylalanine [cytosol] + 0.133993 L-Tyrosine [cytosol] + 3.1e-05 Malonyl-CoA [cytosol] + 9.8e-05 Succinyl-CoA [cytosol] + 0.088988 L-Cysteine [cytosol] + 0.000223 Tetrahydrofolate [cytosol] + 2e-06 btn [cytosol] + 0.437778 L-Leucine [cytosol] + 0.024805 dATP [cytosol] + 0.03327 Putrescine [cytosol] + 0.092056 L-Histidine [cytosol] + 0.000223 5-10-Methylenetetrahydrofolate [cytosol] + 0.214798 L-Proline [cytosol] + 0.234232 L-Asparagine [cytosol] + 2.4e-05 Co2+ [cytosol] + 0.154187 glycogen [cytosol] + 0.411184 L-Valine [cytosol] + 0.246506 L-Threonine [cytosol] + 0.000223 adocbl [cytosol] + 0.000223 10-Formyltetrahydrofolate [cytosol] + 0.18569 K+ [cytosol] + 0.000223 chor [cytosol] + 0.000223 Riboflavin [cytosol] + 0.025612 dGTP [cytosol] + 0.000307 ni2 [cytosol] + 0.008253 Mg [cytosol] + 0.006744 Spermidine [cytosol] + 0.000223 QH2 [cytosol] + 0.282306 L-Isoleucine [cytosol] + 0.000223 5mthf [cytosol] + 0.025612 dCTP [cytosol] + 0.024805 TTP [cytosol] + 0.004952 cl [cytosol] + 0.000223 Siroheme [cytosol] + 0.012379 NH3 [cytosol] + 5.5e-05 udcpdp [cytosol] + 0.000223 Menaquinol [cytosol] + 7e-06 Molybdate [cytosol] + 0.000116 Bis-molybdopterin guanine dinucleotide [cytosol] + 0.002944 clpn160 [periplasm] + 0.00229 clpn161 [periplasm] + 0.00118 clpn181 [periplasm] + 0.008151 colipa [extracellular space] + 0.000674 cu2 [cytosol] + 0.000223 Enterochelin [cytosol] + 0.007428 fe3 [cytosol] + 0.000223 Heme O C49H56FeN4O5 [cytosol] + 3e-06 Lipoate (protein bound) [cytosol] + 7e-06 Molybdopterin cytosine dinucleotide [cytosol] + 7e-06 Molybdopterin guanine dinucleotide [cytosol] + 0.001345 murein3p3p [periplasm] + 0.000605 murein3px4p [periplasm] + 0.005381 murein4p4p [periplasm] + 0.005448 murein4px4p [periplasm] + 0.000673 murein4px4px4p [periplasm] + 0.012366 Phosphatidylethanolamine (dihexadecanoyl, n-C16:0) [cytosol] + 0.031798 pe160 [periplasm] + 0.009618 Phosphatidylethanolamine (dihexadec-9enoyl, n-C16:1) [cytosol] + 0.024732 pe161 [periplasm] + 0.004957 Phosphatidylethanolamine (dioctadec-11-enoyl, n-C18:1) [cytosol] + 0.012747 pe181 [periplasm] + 0.005707 Phosphatidylglycerol (dihexadecanoyl, n-C16:0) [cytosol] + 0.004892 pg160 [periplasm] + 0.004439 Phosphatidylglycerol (dihexadec-9-enoyl, n-C16:1) [cytosol] + 0.003805 pg161 [periplasm] + 0.002288 Phosphatidylglycerol (dioctadec-11-enoyl, n-C18:1) [cytosol] + 0.001961 pg181 [periplasm] => 53.95 ADP [cytosol] + 53.9459 Phosphate [cytosol] + 0.749831 PPi [cytosol] + 53.95 H+ [cytosol]